One subsystem of EMBL GEMs Fusobacterium periodonticum 2 1 31, a genome-scale metabolic model of Fusobacterium periodonticum 2 1 31: 8 reactions and 7 genes.
The model file names no subsystems; reactions are grouped by the subsystem or pathway that their identifiers have in BiGG, VMH, KEGG or MetaCyc, so a group may be only a fragment of its pathway.

- D-Glucose 6-phosphate ⇌ Beta D glucose 6 phosphate in the cytosol. Glucose 6 phosphate isomerase (EC 5.3.1.9), encoded by WP_008793896.1.
- Alpha-D-Ribose 5-phosphate ⇌ D-Ribulose 5-phosphate in the cytosol. Ribose-5-phosphate isomerase (EC 5.3.1.6), encoded by WP_005967530.1.
- D-Ribulose 5-phosphate ⇌ D-Xylulose 5-phosphate in the cytosol. Ribulose 5-phosphate 3-epimerase (EC 5.1.3.1), encoded by WP_008794311.1.
- Alpha-D-Ribose 5-phosphate + D-Xylulose 5-phosphate ⇌ Glyceraldehyde 3-phosphate + Sedoheptulose 7-phosphate in the cytosol. Transketolase (EC 2.2.1.1), encoded by WP_008793300.1 and WP_008793301.1.
- D-Erythrose 4-phosphate + D-Xylulose 5-phosphate ⇌ D-Fructose 6-phosphate + Glyceraldehyde 3-phosphate in the cytosol. Transketolase (EC 2.2.1.1), encoded by WP_008793300.1 and WP_008793301.1.
- ATP + Sedoheptulose 7-phosphate → ADP + H+ + Sedoheptulose 1,7-bisphosphate in the cytosol. Phosphofructokinase (s7p) (EC 2.7.1.11), encoded by WP_008794465.1.
- Sedoheptulose 1,7-bisphosphate ⇌ Dihydroxyacetone phosphate + D-Erythrose 4-phosphate in the cytosol. Sedoheptulose 1,7-bisphosphate D-glyceraldehyde-3-phosphate-lyase (EC 4.1.2.13), encoded by WP_008794423.1.
- H2O + Sedoheptulose 1,7-bisphosphate → Phosphate + Sedoheptulose 7-phosphate in the cytosol. Sedoheptulose-bisphosphatase (EC 3.1.3.37), no gene assigned.

Genes: WP_008794423.1, WP_008793896.1, WP_008794465.1, WP_008794311.1, WP_005967530.1, WP_008793300.1, WP_008793301.1

Subsystem: Pentose phosphate pathway